HS (PaulineGHG/aucomana): coenzyme A biosynthesis I (prokaryotic)
Organism: an organism or community that the file does not name
4 reactions and 3 genes.

reaction | equation | compartment | EC | gene rule | PMID
P-PANTOCYSLIG-RXN: phosphopantothenoylcysteine decarboxylase/phosphopantothenate--cysteine ligase | (R)-4'-phosphopantothenate + L-cysteine + CTP → H+ + (R)-4'-phosphopantothenoyl-L-cysteine + diphosphate + CMP | cytosol | - | CP000802_1_3850 | -
P-PANTOCYSDECARB-RXN: phosphopantothenoylcysteine decarboxylase/phosphopantothenate--cysteine ligase | H+ + (R)-4'-phosphopantothenoyl-L-cysteine → 4'-phosphopantetheine + CO2 | cytosol | - | CP000802_1_3850 | -
PANTEPADENYLYLTRAN-RXN: pantetheine-phosphate adenylyltransferase | H+ + 4'-phosphopantetheine + ATP → 3'-dephospho-CoA + diphosphate | cytosol | - | CP000802_1_3845 | -
DEPHOSPHOCOAKIN-RXN: dephospho-CoA kinase | 3'-dephospho-CoA + ATP → H+ + CoA + ADP | cytosol | - | CP000802_1_0108 | -

Genes: CP000802_1_0108, CP000802_1_3850, CP000802_1_3845